Chloroalkane and chloroalkene degradation in Fusobacterium periodonticum
Subsystem of 860.14 (emmamglass/ProbioticsAndWomensHealth), a genome-scale metabolic model of Fusobacterium periodonticum. It holds 3 reactions and 2 genes.
The model file names no subsystems; reactions are grouped by the subsystem or pathway that their identifiers have in BiGG, VMH, KEGG or MetaCyc, so a group may be only a fragment of its pathway.
Identifiers like dwd:DSCW_30950 are KEGG genes, often of other species, which seem to stand in for this genome's matching genes.

1. Reduced Ferredoxin:Acetylene Oxidoreductase (Atp-Hydrolysing), EC 1.18.6.1
   Ethyne + H2O + ATP + H+ + Reducedferredoxin <-> Ethylene + ADP + Phosphate + Oxidizedferredoxin  (cytosol)
   Genes: dwd:DSCW_30950

2. rxn06890, EC 1.2.1.3
   cis-3-Chloroallyl aldehyde + H2O -> cis-3-Chloroacrylic acid + 3 H+  (cytosol)
   Genes: fpd:CTM68_06535

3. Chloroacetaldehyde:NAD+ oxidoreductase, EC 1.2.1.-, 1.2.1.3
   2-Chloroethanal + H2O + NAD <-> Chloroacetic acid + NADH + 2 H+  (cytosol)
   Genes: fpd:CTM68_06535